Glutamate metabolism in Streptococcus agalactiae LMG 14838
Subsystem of AGORA2 Streptococcus agalactiae LMG 14838, a genome-scale metabolic model of Streptococcus agalactiae LMG 14838, version 2.01. It holds 5 reactions and 6 genes.

reaction | equation | compartment | EC | gene rule | PMID
GLUR: glutamate racemase | D-Glutamate <=> L-glutamate | cytosol | 5.1.1.3 | SAG0137_RS15850 or racE [WP_000378351.1] | -
G1PT: ATP:L-glutamate 1-phosphotransferase | ATP + L-glutamate + H+ <=> ADP + L-Glutamyl 1-phosphate | cytosol | - | QOR44_RS08600 [WP_001096753.1] or SAG0137_RS21415 | -
GLNS: Glutamine Synthetase | ATP + L-glutamate + Ammonium => ADP + L-glutamine + H+ + phosphate | cytosol | 6.3.1.2 | SAG0137_RS21400 | -
GLUDy: glutamate dehydrogenase (NADP) | L-glutamate + H2O + NADP+ <=> 2-Oxoglutarate + H+ + NADPH + Ammonium | cytosol | 1.4.1.4 | SAG0137_RS17085 | -
P5CD: 1-pyrroline-5-carboxylate dehydrogenase | 1-Pyrroline-5-carboxylate + 2 H2O + NAD+ => L-glutamate + H+ + NADH | cytosol | 1.5.1.12 | - | -

Genes: QOR44_RS08600, SAG0137_RS21415, SAG0137_RS21400, SAG0137_RS17085, SAG0137_RS15850, racE